nies144 (asaldivar93/haematococcus_lacustris): G_Valine, leucine and isoleucine biosynthesis
Organism: an organism or community that the file does not name
16 reactions and 8 genes.

- (R)-2,3-Dihydroxy-3-methylpentanoate -> (S)-3-Methyl-2-oxopentanoate + H2O in the cytoplasm. dihydroxy-acid dehydratase, encoded by GFH14787.1 or GFH25125.1.
- (R)-2,3-Dihydroxy-3-methylbutanoate -> 3-Methyl-2-oxobutanoate + H2O in the cytoplasm. dihydroxy-acid dehydratase, 3-Methyl-2-oxobutanoate (EC 4.2.1.9), encoded by GFH14787.1 or GFH25125.1.
- ATP + L-Isoleucine + tRNA(Ile) -> AMP + L-Isoleucyl-tRNA(Ile) + Diphosphate in the cytoplasm. isoleucine---tRNA ligase, encoded by GFH14649.1.
- 3-Carboxy-3-hydroxy-4-methylpentanoate <-> 2-Isopropylmaleate + H2O in the cytoplasm. 3-isopropylmalate dehydratase (EC 4.2.1.33), encoded by GFH06248.1.
- 2-Isopropylmaleate + H2O <-> 3-Carboxy-2-hydroxy-4-methylpentanoate in the cytoplasm. 3-isopropylmalate dehydratase, 3-Carboxy-2-hydroxy-4-methylpentanoate forming (EC 4.2.1.33), encoded by GFH06248.1.
- 3-Carboxy-2-hydroxy-4-methylpentanoate + NAD+ -> 3-Carboxy-4-methyl-2-oxopentanoate + H+ + NADH in the cytoplasm. 3-isopropylmalate dehydrogenase (EC 1.1.1.85), encoded by GFH20086.1 or GFH20086.1 or GFH20086.1 or GFH07891.1.
- 3-Carboxy-4-methyl-2-oxopentanoate + H+ -> 4-Methyl-2-oxopentanoate + CO2 in the cytoplasm. 4-Methyl-2-oxopentanoate conversion, encoded by GFH17964.1 or GFH19567.1.
- (S)-2-Aceto-2-hydroxybutanoate <-> (R)-3-Hydroxy-3-methyl-2-oxopentanoate in the chloroplast. ketol-acid reductoisomerase (EC 1.1.1.86, 5.4.99.3), encoded by GFH17964.1 or GFH19567.1.
- (R)-3-Hydroxy-3-methyl-2-oxopentanoate + H+ + NADPH -> (R)-2,3-Dihydroxy-3-methylpentanoate + NADP+ in the chloroplast. ketol-acid reductoisomerase, (R)-2,3-Dihydroxy-3-methylpentanoate forming (EC 1.1.1.86), encoded by GFH17964.1 or GFH19567.1.
- (R)-2,3-Dihydroxy-3-methylpentanoate -> (S)-3-Methyl-2-oxopentanoate + H2O in the chloroplast. dihydroxy-acid dehydratase, chloroplast (EC 4.2.1.9), encoded by GFH14787.1 or GFH25125.1.
- (S)-2-Acetolactate <-> 3-Hydroxy-3-methyl-2-oxobutanoic acid in the chloroplast. ketol-acid reductoisomerase,  3-Hydroxy-3-methyl-2-oxobutanoic acid forming (EC 1.1.1.86, 5.4.99.3), encoded by GFH17964.1 or GFH19567.1.
- 3-Hydroxy-3-methyl-2-oxobutanoic acid + H+ + NADPH -> (R)-2,3-Dihydroxy-3-methylbutanoate + NADP+ in the chloroplast. ketol-acid reductoisomerase, (R)-2,3-Dihydroxy-3-methylbutanoate forming (EC 1.1.1.86), encoded by GFH17964.1 or GFH19567.1.
- (R)-2,3-Dihydroxy-3-methylbutanoate -> 3-Methyl-2-oxobutanoate + H2O in the chloroplast. dihydroxy-acid dehydratase, 3-Methyl-2-oxobutanoate, chloroplast (EC 4.2.1.9), encoded by GFH14787.1 or GFH25125.1.
- L-Threonine -> 2-Oxobutanoate + Ammonium in the chloroplast. threonine ammonia-lyase (EC 4.3.1.19), no gene assigned.
- ATP + tRNA(Val) + L-Valine -> AMP + Diphosphate + L-Valyl-tRNA(Val) in the cytoplasm. valine---tRNA ligase, encoded by GFH14649.1.
- ATP + tRNA(Val) + L-Valine -> AMP + H+ + Diphosphate + L-Valyl-tRNA(Val) in the chloroplast. valine---tRNA ligase, chloroplast (EC 6.1.1.9), encoded by GFH14649.1.